Fatty acid elongation in Lactobacillus delbrueckii subsp. delbrueckii
Subsystem of Lactobacillus delbrueckii subsp. delbrueckii strain TUA4408L (Tjmoutinho/Lactobacillus), a genome-scale metabolic model of Lactobacillus delbrueckii subsp. delbrueckii. It holds 6 reactions and 1 gene.
The model file names no subsystems; reactions are grouped by the subsystem or pathway that their identifiers have in BiGG, VMH, KEGG or MetaCyc, so a group may be only a fragment of its pathway.

1. Hexanoyl-CoA:acetyl-CoA C-acyltransferase (rxn03248_c), EC 2.3.1.16
   Acetyl-CoA + Hexanoyl-CoA <=> CoA + 3-Oxooctanoyl-CoA  (cytosol)
   Genes: 83684_._7_._peg_._1888

2. Octanoyl-CoA:acetyl-CoA C-acyltransferase (rxn02680_c), EC 2.3.1.16
   Acetyl-CoA + Octanoyl-CoA <=> CoA + 3-Oxodecanoyl-CoA  (cytosol)
   Genes: 83684_._7_._peg_._1888

3. myristoyl-CoA:acetylCoA C-myristoyltransferase (rxn02804_c), EC 2.3.1.155, 2.3.1.16
   Acetyl-CoA + Myristoyl-CoA <=> CoA + 3-Oxopalmitoyl-CoA  (cytosol)
   Genes: 83684_._7_._peg_._1888

4. Decanoyl-CoA:acetyl-CoA C-acyltransferase (rxn03243_c), EC 2.3.1.16
   Acetyl-CoA + Decanoyl-CoA <=> CoA + 3-Oxododecanoyl-CoA  (cytosol)
   Genes: 83684_._7_._peg_._1888

5. butanoyl-CoA:acetyl-CoA C-butanoyltransferase (rxn00874_c), EC 2.3.1.16, 2.3.1.9
   Acetyl-CoA + Butyryl-CoA <=> CoA + 3-Oxohexanoyl-CoA  (cytosol)
   Genes: 83684_._7_._peg_._1888 or 83684_._7_._peg_._1888

6. Lauroyl-CoA:acetyl-CoA C-acyltransferase (rxn06510_c), EC 2.3.1.16
   Acetyl-CoA + Lauroyl-CoA <=> CoA + 3-Oxotetradecanoyl-CoA  (cytosol)
   Genes: 83684_._7_._peg_._1888